One subsystem of Model Exported from COBRA Toolbox (emilpaulitz/PCM), a genome-scale metabolic model of Arabidopsis thaliana: 12 reactions and 8 genes.

1. AGN dehydratase, EC 4.2.1.91
   H+, proton + Arogenate + 2.04016 prot_Q9SGD6 -> H2O, water + CO2, carbon dioxide + Phenylalanine  (chloroplast)
   Genes: ADT6

2. AGN dehydratase, EC 4.2.1.91
   H+, proton + Arogenate + 1.98566 prot_Q9SA96 -> H2O, water + CO2, carbon dioxide + Phenylalanine  (chloroplast)
   Genes: ADT1

3. AGN dehydratase, EC 4.2.1.91
   H+, proton + Arogenate + 2.09936 prot_Q9ZUY3 -> H2O, water + CO2, carbon dioxide + Phenylalanine  (chloroplast)
   Genes: PD1

4. AGN dehydratase, EC 4.2.1.91
   H+, proton + Arogenate + 1.91781 prot_Q9SSE7 -> H2O, water + CO2, carbon dioxide + Phenylalanine  (chloroplast)
   Genes: ADT2

5. AGN dehydratase, EC 4.2.1.91
   H+, proton + Arogenate + 2.0913 prot_O22241 -> H2O, water + CO2, carbon dioxide + Phenylalanine  (chloroplast)
   Genes: ADT4

6. AGN dehydratase, EC 4.2.1.91
   H+, proton + Arogenate + 2.09144 prot_Q9FNJ8 -> H2O, water + CO2, carbon dioxide + Phenylalanine  (chloroplast)
   Genes: ADT5

7. Chorismate pyruvatemutase, EC 5.4.99.5
   Chorismate + 2.90217e-05 prot_P42738 -> Prephenate  (chloroplast)
   Genes: CM1

8. Chorismate pyruvatemutase (reversible), EC 5.4.99.5
   Prephenate + 0.000112831 prot_P42738 -> Chorismate  (chloroplast)
   Genes: CM1

9. L-arogenate:2-oxoglutarate aminotransferase (reversible), EC 2.6.1.57, 2.6.1.78
   Aspartate + Prephenate + 0.217949 prot_Q9SIE1 -> Oxaloacetate + Arogenate  (chloroplast)
   Genes: AAT
   Note: Imported from aragem model, gpr from Uniprot

10. L-arogenate:2-oxoglutarate aminotransferase, EC 2.6.1.57, 2.6.1.78
   Oxaloacetate + Arogenate + 0.0283333 prot_Q9SIE1 -> Aspartate + Prephenate  (chloroplast)
   Genes: AAT
   Note: Imported from aragem model, gpr from Uniprot

11. L-arogenate:2-oxoglutarate aminotransferase (reversible), EC 2.6.1.79
   Glutamate + Prephenate + 0.236111 prot_Q9SIE1 -> alpha-Ketoglutarate, 2-Oxoglutarate + Arogenate  (chloroplast)
   Genes: AAT

12. L-arogenate:2-oxoglutarate aminotransferase, EC 2.6.1.79
   alpha-Ketoglutarate, 2-Oxoglutarate + Arogenate + 0.0708333 prot_Q9SIE1 -> Glutamate + Prephenate  (chloroplast)
   Genes: AAT

Subsystem: MetaCyc:L-phenylalanine biosynthesis II